One subsystem of blankName (saracardoso/Metabolic_Models), a genome-scale metabolic model of Homo sapiens: 57 reactions and 31 genes.

- acetoacetyl-CoA + acetyl-CoA + H2O -> CoA + H+ + HMG-CoA in the cytosol. MAR01437 (EC 2.3.3.10), encoded by HMGCS1. PMID 7913309, 11087424, 11108725, 1358203, 7893153. KEGG R01978; MetaNetX MNXR100660, MNXR107257.
- (R)-5-diphosphomevalonate + ATP -> ADP + CO2 + isopentenyl-pPP + Pi in the cytosol. MAR01451 (EC 4.1.1.33), encoded by MVD. PMID 8626466, 11108725, 12121718, 12520181, 12736493, 12913254, 14972328, 15467276, 17180682, 8626466, 9375384. KEGG R01121; MetaNetX MNXR124221, MNXR97776.
- dimethylallyl-PP + isopentenyl-pPP -> geranyl-PP + PPi in the cytosol. MAR01457 (EC 2.5.1.1, 2.5.1.10, 2.5.1.29), encoded by GGPS1 or FDPS. PMID 10026212, 9741684, 16684881, 11108725, 12121718, 17180682, 7295734, 8119922, 8188698. KEGG R01658; MetaNetX MNXR97512.
- geranyl-PP + isopentenyl-pPP -> farnesyl-PP + PPi in the cytosol. MAR01460 (EC 2.5.1.1, 2.5.1.10, 2.5.1.29), encoded by GGPS1 or FDPS. PMID 10026212, 9741684, 16684881, 11108725, 12121718, 17180682, 7295734, 8119922, 8188698. KEGG R02003; MetaNetX MNXR99634.
- H+ + NADH + O2 + provitamin D3 -> 27alpha-hydroxy-7-dehydrocholesterol + H2O + NAD+ in the cytosol. MAR01531 (EC 1.14.13.15), encoded by CYP27A1. PMID 11254748, 12581873. MetaNetX MNXR103635.
- H+ + NADPH + zymosterol -> cholestenol + NADP+ in the cytosol. MAR01570 (EC 1.3.1.72), encoded by DHCR24. PMID 12162789, 9291139, 9638657. KEGG R07498; MetaNetX MNXR105284.
- HMG-CoA -> acetoacetate + acetyl-CoA in the mitochondria. MAR01577 (EC 4.1.3.4), encoded by HMGCL or HMGCLL1. PMID 8440722, 164460, 8440722. KEGG R01360; MetaNetX MNXR100662, MNXR106950. Closed in the default model.
- acetoacetate + ATP + CoA -> acetoacetyl-CoA + AMP + PPi in the mitochondria. MAR01576 (EC 6.2.1.16), encoded by AACS. PMID 4073493. Rhea 16118, 16117; KEGG R01357; MetaNetX MNXR95136. Closed in the default model.
- acetoacetyl-CoA + CoA <-> 2 acetyl-CoA in the peroxisome. MAR03105 (EC 2.3.1.9), encoded by ACAT2. PMID 10064897, 10806397, 1121274, 11330060, 15733928, 1679347, 16927236, 17236799, 1735445, 1979337, 3194209, 6131897, 6378901, 7911016, 8241273. Rhea 21039, 21036; KEGG R00238; MetaNetX MNXR95194.
- 2 H+ + HMG-CoA + 2 NADPH -> (R)-mevalonate + CoA + 2 NADP+ in the peroxisome. MAR04630 (EC 1.1.1.34), encoded by HMGCR. PMID 10698924, 11108725, 12454262, 3745272, 3883347. KEGG R02082; MetaNetX MNXR107304.
- (R)-mevalonate + ATP -> ADP + H+ + (R)-5-phosphomevalonate in the peroxisome. Mevalonate Kinase (ATP) (EC 2.7.1.36), encoded by MVK. PMID 11111079. Rhea 17066, 17065; MetaNetX MNXR101495.
- ATP + (R)-5-phosphomevalonate -> ADP + (R)-5-diphosphomevalonate in the peroxisome. Phosphomevalonate Kinase (EC 2.7.4.2), encoded by PMVK. PMID 11111079. Rhea 16342, 16341; MetaNetX MNXR103043.
- ATP + (R)-5-diphosphomevalonate -> ADP + CO2 + isopentenyl-pPP + Pi in the peroxisome. Diphosphomevalonate Decarboxylase (EC 4.1.1.33), encoded by MVD. PMID 8188698. MetaNetX MNXR97776.
- isopentenyl-pPP + dimethylallyl-PP -> PPi + geranyl-PP in the peroxisome. Dimethylallyltranstransferase (EC 2.5.1.1), encoded by FDPS. PMID 8188698. MetaNetX MNXR97512.
- isopentenyl-pPP + geranyl-PP -> PPi + farnesyl-PP in the peroxisome. Geranyltranstransferase (EC 2.5.1.10), encoded by FDPS. PMID 8188698. MetaNetX MNXR99634.
- isopentenyl-pPP <-> dimethylallyl-PP in the peroxisome. Isopentenyl-Diphosphate D-Isomerase (EC 5.3.3.2), encoded by IDI1 or IDI2. PMID 11111079. MetaNetX MNXR100796.
- HMG-CoA -> acetyl-CoA + acetoacetate in the peroxisome. Hydroxymethylglutaryl Coenzyme A Lyase (EC 4.1.3.4), encoded by HMGCL. PMID 11111079. MetaNetX MNXR100662. Closed in the default model.
- 2 H+ + lanosterol + 3 NADPH + 3 O2 -> 4,4-dimethyl-5alpha-cholesta-8,14,24-trien-3beta-ol + formate + 4 H2O + 3 NADP+ in the cytosol. Cytochrome P450 Lanosterol 14-Alpha-Demethylase (NADP) (EC 1.14.14.1), encoded by CYP4F8. PMID 10405341. MetaNetX MNXR101115.
- cholesterol + H+ + NADPH + O2 <-> H2O + NADP+ + 20-hydroxycholesterol in the mitochondria. Cholesterol Monooxygenase, no gene assigned. PMID 1525048. MetaNetX MNXR102300.
- H+ + NADPH + 2 farnesyl-PP -> NADP+ + 2 PPi + squalene in the endoplasmic reticulum. Squalene Synthase (EC 2.5.1.21), encoded by FDFT1. PMID 1318747. MetaNetX MNXR104529.
- H+ + NADPH + O2 + squalene -> H2O + NADP+ + squalene 2,3-oxide in the endoplasmic reticulum. Squalene Epoxidase, Endoplasmic Reticular (NADP) (EC 1.14.99.7), encoded by SQLE. PMID 1964954. MetaNetX MNXR104447.
- squalene 2,3-oxide -> lanosterol in the endoplasmic reticulum. Lanosterol Synthase (EC 5.4.99.7), encoded by LSS. PMID 17925399, 17925400, 18830876, 18830877. MetaNetX MNXR101117.
- 2 H+ + 3 NADPH + 3 O2 + lanosterol -> formate + 4 H2O + 3 NADP+ + 4,4-dimethyl-5alpha-cholesta-8,14,24-trien-3beta-ol in the endoplasmic reticulum. Lanosterol, NADPH:Oxygen Oxidoreductase (14-Methyl Cleaving) (EC 1.14.13.70), encoded by CYP51A1. PMID 11969204, 7946524. MetaNetX MNXR101115.
- H+ + NADPH + 4,4-dimethyl-5alpha-cholesta-8,14,24-trien-3beta-ol -> NADP+ + 14-demethyllanosterol in the endoplasmic reticulum. C-14 Sterol Reductase (EC 1.3.1.70), encoded by TM7SF2. PMID 16784888. MetaNetX MNXR96383. Closed in the default model.
- 3 H+ + 3 NADPH + 3 O2 + 14-demethyllanosterol -> 4 H2O + 3 NADP+ + 4alpha-carboxy-4beta-methyl-5alpha-cholesta-8,24-dien-3beta-ol in the endoplasmic reticulum. C-4 Sterol Methyl Oxidase (4, 4-Dimethylzymosterol) (EC 4.2.1.17), encoded by MSMO1. MetaNetX MNXR94990.
- NADP+ + 4alpha-carboxy-4beta-methyl-5alpha-cholesta-8,24-dien-3beta-ol -> CO2 + H+ + NADPH + 3-keto-4-methylzymosterol in the endoplasmic reticulum. C-3 Sterol Dehydrogenase (4-Methylzymosterol), encoded by NSDHL. PMID 10710235, 14506130. MetaNetX MNXR95038.
- NADP+ + O2 + 3-keto-4-methylzymosterol -> CO2 + H+ + NADPH + Zymosterol Intermediate 2 in the endoplasmic reticulum. C-4 Methyl Sterol Oxidase, encoded by NSDHL. MetaNetX MNXR96419.
- H+ + NADPH + Zymosterol Intermediate 2 -> NADP+ + zymosterol in the endoplasmic reticulum. C-3 Sterol Keto Reductase (Zymosterol) (EC 4.2.1.17), encoded by HSD17B4. PMID 12829805. MetaNetX MNXR96413.
- zymosterol -> 5alpha-cholesta-7,24-dien-3beta-ol in the endoplasmic reticulum. 3-Beta-Hydroxysteroid-Delta (8), Delta (7)-Isomerase (EC 5.3.3.5), encoded by EBP. PMID 10391219. MetaNetX MNXR96689.
- H+ + NADPH + O2 + 5alpha-cholesta-7,24-dien-3beta-ol -> 2 H2O + NADP+ + 7-dehydrodesmosterol in the endoplasmic reticulum. Lathosterol Oxidase (EC 1.3.3.2), encoded by SC5D. PMID 10344195. MetaNetX MNXR101244.
- H+ + NADPH + 7-dehydrodesmosterol -> NADP+ + desmosterol in the endoplasmic reticulum. 7-Dehydrocholesterol Reductase (EC 1.3.1.21), encoded by DHCR7. PMID 9465114. MetaNetX MNXR97383.
- FADH2 + desmosterol -> cholesterol + FAD in the endoplasmic reticulum. 24-Dehydrocholesterol Reductase [Precursor] (EC 2.3.1.42), encoded by DHCR24. PMID 17984220, 19520779, 19520780. MetaNetX MNXR97382.
- H+ + NADPH + desmosterol -> cholesterol + NADP+ in the endoplasmic reticulum. Desmosterol Reductase, encoded by DHCR24. PMID 17015489, 18216769, 6833883, 11229876.
- NADP+ + lathosterol <-> H+ + NADPH + 5alpha-cholesta-7,24-dien-3beta-ol in the endoplasmic reticulum. Lanosterol D24-Reductase (EC 1.3.1.72), encoded by DHCR24. PMID 7946524. MetaNetX MNXR96690.
- H+ + NADPH + zymosterol <-> NADP+ + cholestenol in the endoplasmic reticulum. Delta24-Sterol Reductase (EC 1.3.1.72), encoded by DHCR24. PMID 12162789, 9291139, 9638657. MetaNetX MNXR105284.
- cholestenol -> lathosterol in the endoplasmic reticulum. 3-Beta-Hydroxysteroid-Delta (8), Delta (7)-Isomerase (EC 5.3.3.5), encoded by EBP. PMID 10391219. MetaNetX MNXR96687.
- H+ + NADPH + O2 + lathosterol -> 2 H2O + NADP+ + provitamin D3 in the endoplasmic reticulum. Lathosterol Oxidase (EC 1.3.3.2), encoded by SC5D or CYP7A1. PMID 10344195. MetaNetX MNXR101245. Closed in the default model.
- H+ + NADPH + provitamin D3 -> cholesterol + NADP+ in the endoplasmic reticulum. 7-Dehydrocholesterol Reductase (EC 1.3.1.21), encoded by DHCR7. PMID 15670717. MetaNetX MNXR97384.
- lathosterol <-> cholestenol in the endoplasmic reticulum. 5Alpha-Cholest-7-En-3Beta-Ol Delta7-Delta8-Isomerase (EC 5.3.3.5), encoded by EBP. PMID 12133002, 4475632, 5810070.
- NAD+ + O2 + 3-keto-4-methylzymosterol -> CO2 + H+ + NADH + Zymosterol Intermediate 2 in the endoplasmic reticulum. C-4 Methyl Sterol Oxidase, encoded by MSMO1 or NSDHL. MetaNetX MNXR96420. Closed in the default model.
- 3 H+ + NADP+ + 3-keto-4-methylzymosterol <-> NADPH + 4alpha-methylzymosterol in the endoplasmic reticulum. Hydroxysteroid (17-Beta) Dehydrogenase 7 (EC 1.1.1.270), encoded by HSD17B7. PMID 10544267, 12732193, 12829805.
- 2 H2O + 4alpha-methylzymosterol -> CO2 + 6 H+ + zymosterol in the endoplasmic reticulum. Biosynthesis of Steroids Enzyme Catalyzed, no gene assigned. PMID 11108725.
- NAD+ + 4alpha-carboxy-4beta-methyl-5alpha-cholesta-8,24-dien-3beta-ol -> CO2 + H+ + NADH + 3-keto-4-methylzymosterol in the endoplasmic reticulum. C-3 Sterol Dehydrogenase (4-Methylzymosterol), encoded by NSDHL. PMID 12829805. MetaNetX MNXR96410. Closed in the default model.
- NADP+ + 14-demethyllanosterol <-> H+ + NADPH + 4,4-dimethyl-5alpha-cholesta-8,14,24-trien-3beta-ol in the endoplasmic reticulum. 4, 4-Dimethyl-5A-Cholesta-8, 24-Dien-3B-Ol:NADP+ D14-Oxidoreductase (EC 1.3.1.70), encoded by TM7SF2. PMID 11969204, 7946524.
- H+ + NADPH + 2 O2 + 14-demethyllanosterol -> 2 H2O + NADP+ + 4alpha-carboxy-4beta-methyl-5alpha-cholesta-8,24-dien-3beta-ol in the endoplasmic reticulum. Methylsterol Monooxygenase (EC 1.14.13.72), no gene assigned. PMID 14653780, 6299366, 7430141. Closed in the default model.
- H+ + NADPH + presqualene-PP <-> NADP+ + PPi + squalene in the endoplasmic reticulum. Presqualene Diphosphate:Farnesyl-Diphosphate Farnesyltransferase (EC 2.5.1.21), encoded by FDFT1. PMID 10449533, 1527001, 7864626, 8509416.
- 2 farnesyl-PP <-> PPi + presqualene-PP in the endoplasmic reticulum. Farnesyl-Diphosphate:Farnesyl-Diphosphate Farnesyltransferase (EC 2.5.1.21), encoded by FDFT1. PMID 11108725, 1527001, 17180682, 7864626, 8509416.
- 3 24,25-dihydrolanosterol + CO2 -> 2 H2O + 3 4,4-Dimethylcholesta-8(9),14-Dien-3Beta-Ol + 4 One Carbon Unit in the cytosol. RE3180C, no gene assigned. PMID 11111101. Closed in the default model.
- H+ + NADPH + 4,4-Dimethylcholesta-8(9),14-Dien-3Beta-Ol -> 4,4-dimethyl-5alpha-cholesta-8-en-3-beta-ol + NADP+ in the cytosol. Delta14-Sterol Reductase (EC 1.3.1.70), encoded by TM7SF2. PMID 11111101. Closed in the default model.
- CO2 + 3 lanosterol -> 3 4,4-dimethyl-5alpha-cholesta-8,14,24-trien-3beta-ol + 2 H2O + 4 One Carbon Unit in the cytosol. RE3181C, no gene assigned. PMID 11111101. Closed in the default model.
- H2O + 1-Gamma-Linolenoyl-Cholesterol, Cholesterol-Ester (18:3, Delta 6, 9, 12) -> cholesterol + gamma-linolenate + H+ in the lysosome. Hydrolysis of 1-Gamma-Linolenoyl-Cholesterol, Cholesterol-Ester (18:3, Delta 6, 9, 12) (EC 3.1.1.13), encoded by LIPA or CEL. PMID 377822. Closed in the default model.
- H2O + 1-Linoleoyl-Cholesterol, Cholesterol-Ester (18:2, Delta 9, 12) -> cholesterol + H+ + linoleate in the lysosome. Hydrolysis of 1-Linoleoyl-Cholesterol, Cholesterol-Ester (18:2, Delta 9, 12) (EC 3.1.1.13), encoded by LIPA or CEL. PMID 377822. Closed in the default model.
- H2O + 1-Vaccenoyl-Cholesterol, Cholesterol-Ester (18:1, Delta 11) -> cholesterol + cis-vaccenic acid + H+ in the lysosome. Hydrolysis of 1-Vaccenoyl-Cholesterol, Cholesterol-Ester (18:1, Delta 11) (EC 3.1.1.13), encoded by LIPA or CEL. PMID 377822. Closed in the default model.
- H2O + 1-Timnodnoyl-Cholesterol, Cholesterol-Ester (20:5, Delta 5,8,11,14,17) -> cholesterol + EPA + H+ in the lysosome. Hydrolysis of 1-Timnodnoyl-Cholesterol, Cholesterol-Ester (20:5, Delta 5, 8, 11, 14, 17) (EC 3.1.1.13), encoded by LIPA or CEL. PMID 377822. Closed in the default model.
- H2O + Cholesteryl Arachidonate, Cholesterol-Ester (20:4, Delta 5,8,11,14) -> arachidonate + cholesterol + H+ in the lysosome. Hydrolysis of Cholesteryl Arachidonate, Cholesterol-Ester (20:4, Delta 5, 8, 11, 14) (EC 3.1.1.13), encoded by LIPA or CEL. PMID 377822. Closed in the default model.
- H2O + Cholesteryl Docosahexanoate, Cholesterol-Ester (22:6, Delta 4,7,10,13,16,19) -> cholesterol + DHA + H+ in the lysosome. Hydrolysis of Cholesteryl Docosahexanoate, Cholesterol-Ester (22:6, Delta 4, 7, 10, 13, 16, 19) (EC 3.1.1.13), encoded by LIPA or CEL. PMID 377822. Closed in the default model.
- (R)-mevalonate + H+ -> H2O + Mevalonate-Lactone in the cytosol. Formation of Mevalonate-Lactone, no gene assigned. PMID 11522061. Closed in the default model.

Genes: HMGCS1, MVD, GGPS1, FDPS, CYP27A1, DHCR24, AACS, HMGCL, HMGCLL1, ACAT2, HMGCR, TM7SF2, NSDHL, HSD17B4, MSMO1, DHCR7, EBP, IDI1, IDI2, CYP4F8, LSS, SC5D, CYP7A1, MVK, PMVK, SQLE, FDFT1, CYP51A1, HSD17B7, LIPA, CEL

Subsystem: Cholesterol metabolism